A KEGG organism pathway
Organism: Corynebacterium glutamicum MB001 (Prokaryotes > Bacteria > Actinomycetota > Corynebacterium)
The steps and any description are KEGG's general ones. This genome's genes are matched to them by orthology.

[Reaction sequence 1]
1. Acetyl-[acyl-carrier protein] + Malonyl-[acyl-carrier protein] => Acetoacetyl-[acp]. Acetyl-[acyl-carrier protein] + Malonyl-[acyl-carrier protein] <=> Acetoacetyl-[acp] + CO2 + Acyl-carrier protein (R04355, EC 2.3.1.-). Catalysed by fatty acid synthase, bacteria type: cgp_0957, fas-IA (cgp_2743).
2. Acetoacetyl-[acp] => (3R)-3-Hydroxybutanoyl-[acyl-carrier protein]. (3R)-3-Hydroxybutanoyl-[acyl-carrier protein] + NADP+ <=> Acetoacetyl-[acp] + NADPH + H+ (R04533, EC 1.1.1.100, 2.3.1.-). Catalysed by 3-oxoacyl-[acyl-carrier protein] reductase: cgp_0825; fatty acid synthase, bacteria type: cgp_0957, fas-IA.
3. (3R)-3-Hydroxybutanoyl-[acyl-carrier protein] => But-2-enoyl-[acyl-carrier protein]. (3R)-3-Hydroxybutanoyl-[acyl-carrier protein] <=> But-2-enoyl-[acyl-carrier protein] + H2O (R04428, EC 2.3.1.-). Catalysed by fatty acid synthase, bacteria type: cgp_0957, fas-IA.
4. But-2-enoyl-[acyl-carrier protein] => Butyryl-[acp]. Butyryl-[acp] + NAD+ <=> But-2-enoyl-[acyl-carrier protein] + NADH + H+ (R04429, EC 2.3.1.-). Catalysed by fatty acid synthase, bacteria type: cgp_0957, fas-IA.
5. Butyryl-[acp] + Malonyl-[acyl-carrier protein] => 3-Oxohexanoyl-[acp]. Butyryl-[acp] + Malonyl-[acyl-carrier protein] <=> 3-Oxohexanoyl-[acp] + CO2 + Acyl-carrier protein (R04952, EC 2.3.1.-). Catalysed by fatty acid synthase, bacteria type: cgp_0957, fas-IA.
6. 3-Oxohexanoyl-[acp] => (3R)-3-Hydroxyhexanoyl-[acyl-carrier protein]. (3R)-3-Hydroxyhexanoyl-[acyl-carrier protein] + NADP+ <=> 3-Oxohexanoyl-[acp] + NADPH + H+ (R04953, EC 1.1.1.100, 2.3.1.-). Catalysed by 3-oxoacyl-[acyl-carrier protein] reductase: cgp_0825; fatty acid synthase, bacteria type: cgp_0957, fas-IA.
7. (3R)-3-Hydroxyhexanoyl-[acyl-carrier protein] => trans-Hex-2-enoyl-[acp]. (3R)-3-Hydroxyhexanoyl-[acyl-carrier protein] <=> trans-Hex-2-enoyl-[acp] + H2O (R04954, EC 2.3.1.-). Catalysed by fatty acid synthase, bacteria type: cgp_0957, fas-IA.
8. trans-Hex-2-enoyl-[acp] => Hexanoyl-[acp]. Hexanoyl-[acp] + NAD+ <=> trans-Hex-2-enoyl-[acp] + NADH + H+ (R04955, EC 2.3.1.-). Catalysed by fatty acid synthase, bacteria type: cgp_0957, fas-IA.
9. Hexanoyl-[acp] + Malonyl-[acyl-carrier protein] => 3-Oxooctanoyl-[acp]. Hexanoyl-[acp] + Malonyl-[acyl-carrier protein] <=> 3-Oxooctanoyl-[acp] + CO2 + Acyl-carrier protein (R04957, EC 2.3.1.-). Catalysed by fatty acid synthase, bacteria type: cgp_0957, fas-IA.
10. 3-Oxooctanoyl-[acp] => (3R)-3-Hydroxyoctanoyl-[acyl-carrier protein]. (3R)-3-Hydroxyoctanoyl-[acyl-carrier protein] + NADP+ <=> 3-Oxooctanoyl-[acp] + NADPH + H+ (R04536, EC 1.1.1.100, 2.3.1.-). Catalysed by 3-oxoacyl-[acyl-carrier protein] reductase: cgp_0825; fatty acid synthase, bacteria type: cgp_0957, fas-IA.
11. (3R)-3-Hydroxyoctanoyl-[acyl-carrier protein] => trans-Oct-2-enoyl-[acp]. (3R)-3-Hydroxyoctanoyl-[acyl-carrier protein] <=> trans-Oct-2-enoyl-[acp] + H2O (R04537, EC 2.3.1.-). Catalysed by fatty acid synthase, bacteria type: cgp_0957, fas-IA.
12. trans-Oct-2-enoyl-[acp] => Octanoyl-[acp]. Octanoyl-[acp] + NAD+ <=> trans-Oct-2-enoyl-[acp] + NADH + H+ (R04958, EC 2.3.1.-). Catalysed by fatty acid synthase, bacteria type: cgp_0957, fas-IA.
13. Octanoyl-[acp] + Malonyl-[acyl-carrier protein] => 3-Oxodecanoyl-[acp]. Octanoyl-[acp] + Malonyl-[acyl-carrier protein] <=> 3-Oxodecanoyl-[acp] + CO2 + Acyl-carrier protein (R04960, EC 2.3.1.-). Catalysed by fatty acid synthase, bacteria type: cgp_0957, fas-IA.
14. 3-Oxodecanoyl-[acp] => (3R)-3-Hydroxydecanoyl-[acyl-carrier protein]. (3R)-3-Hydroxydecanoyl-[acyl-carrier protein] + NADP+ <=> 3-Oxodecanoyl-[acp] + NADPH (R04534, EC 1.1.1.100, 2.3.1.-). Catalysed by 3-oxoacyl-[acyl-carrier protein] reductase: cgp_0825; fatty acid synthase, bacteria type: cgp_0957, fas-IA.
15. (3R)-3-Hydroxydecanoyl-[acyl-carrier protein] => trans-Dec-2-enoyl-[acp]. (3R)-3-Hydroxydecanoyl-[acyl-carrier protein] <=> trans-Dec-2-enoyl-[acp] + H2O (R04535, EC 2.3.1.-). Catalysed by fatty acid synthase, bacteria type: cgp_0957, fas-IA.
16. trans-Dec-2-enoyl-[acp] => Decanoyl-[acp]. Decanoyl-[acp] + NAD+ <=> trans-Dec-2-enoyl-[acp] + NADH + H+ (R04961, EC 2.3.1.-). Catalysed by fatty acid synthase, bacteria type: cgp_0957, fas-IA.
17. Decanoyl-[acp] + Malonyl-[acyl-carrier protein] => 3-Oxododecanoyl-[acp]. Decanoyl-[acp] + Malonyl-[acyl-carrier protein] <=> 3-Oxododecanoyl-[acp] + CO2 + Acyl-carrier protein (R04963, EC 2.3.1.-). Catalysed by fatty acid synthase, bacteria type: cgp_0957, fas-IA.
18. 3-Oxododecanoyl-[acp] => (3R)-3-Hydroxydodecanoyl-[acyl-carrier protein]. (3R)-3-Hydroxydodecanoyl-[acyl-carrier protein] + NADP+ <=> 3-Oxododecanoyl-[acp] + NADPH + H+ (R04964, EC 1.1.1.100, 2.3.1.-). Catalysed by 3-oxoacyl-[acyl-carrier protein] reductase: cgp_0825; fatty acid synthase, bacteria type: cgp_0957, fas-IA.
19. (3R)-3-Hydroxydodecanoyl-[acyl-carrier protein] => trans-Dodec-2-enoyl-[acp]. (3R)-3-Hydroxydodecanoyl-[acyl-carrier protein] <=> trans-Dodec-2-enoyl-[acp] + H2O (R04965, EC 2.3.1.-). Catalysed by fatty acid synthase, bacteria type: cgp_0957, fas-IA.
20. trans-Dodec-2-enoyl-[acp] => Dodecanoyl-[acyl-carrier protein]. Dodecanoyl-[acyl-carrier protein] + NAD+ <=> trans-Dodec-2-enoyl-[acp] + NADH + H+ (R04724, EC 2.3.1.-). Catalysed by fatty acid synthase, bacteria type: cgp_0957, fas-IA.
21. Dodecanoyl-[acyl-carrier protein] + Malonyl-[acyl-carrier protein] => 3-Oxotetradecanoyl-[acp]. Dodecanoyl-[acyl-carrier protein] + Malonyl-[acyl-carrier protein] <=> 3-Oxotetradecanoyl-[acp] + CO2 + Acyl-carrier protein (R04726, EC 2.3.1.-). Catalysed by fatty acid synthase, bacteria type: cgp_0957, fas-IA.
22. 3-Oxotetradecanoyl-[acp] => (3R)-3-Hydroxytetradecanoyl-[acyl-carrier protein]. (3R)-3-Hydroxytetradecanoyl-[acyl-carrier protein] + NADP+ <=> 3-Oxotetradecanoyl-[acp] + NADPH + H+ (R04566, EC 1.1.1.100, 2.3.1.-). Catalysed by 3-oxoacyl-[acyl-carrier protein] reductase: cgp_0825; fatty acid synthase, bacteria type: cgp_0957, fas-IA.
23. (3R)-3-Hydroxytetradecanoyl-[acyl-carrier protein] => trans-Tetradec-2-enoyl-[acp]. (3R)-3-Hydroxytetradecanoyl-[acyl-carrier protein] <=> trans-Tetradec-2-enoyl-[acp] + H2O (R04568, EC 2.3.1.-). Catalysed by fatty acid synthase, bacteria type: cgp_0957, fas-IA.
24. trans-Tetradec-2-enoyl-[acp] => Tetradecanoyl-[acp]. Tetradecanoyl-[acp] + NAD+ <=> trans-Tetradec-2-enoyl-[acp] + NADH + H+ (R04966, EC 2.3.1.-). Catalysed by fatty acid synthase, bacteria type: cgp_0957, fas-IA.
25. Tetradecanoyl-[acp] + Malonyl-[acyl-carrier protein] => 3-Oxohexadecanoyl-[acp]. Tetradecanoyl-[acp] + Malonyl-[acyl-carrier protein] <=> 3-Oxohexadecanoyl-[acp] + CO2 + Acyl-carrier protein (R04968, EC 2.3.1.-). Catalysed by fatty acid synthase, bacteria type: cgp_0957, fas-IA.
26. 3-Oxohexadecanoyl-[acp] => (3R)-3-Hydroxypalmitoyl-[acyl-carrier protein]. (3R)-3-Hydroxypalmitoyl-[acyl-carrier protein] + NADP+ <=> 3-Oxohexadecanoyl-[acp] + NADPH + H+ (R04543, EC 1.1.1.100, 2.3.1.-). Catalysed by 3-oxoacyl-[acyl-carrier protein] reductase: cgp_0825; fatty acid synthase, bacteria type: cgp_0957, fas-IA.
27. (3R)-3-Hydroxypalmitoyl-[acyl-carrier protein] => trans-Hexadec-2-enoyl-[acp]. (3R)-3-Hydroxypalmitoyl-[acyl-carrier protein] <=> trans-Hexadec-2-enoyl-[acp] + H2O (R04544, EC 2.3.1.-). Catalysed by fatty acid synthase, bacteria type: cgp_0957, fas-IA.
28. trans-Hexadec-2-enoyl-[acp] => Hexadecanoyl-[acp]. Hexadecanoyl-[acp] + NAD+ <=> trans-Hexadec-2-enoyl-[acp] + NADH + H+ (R04969, EC 2.3.1.-). Catalysed by fatty acid synthase, bacteria type: cgp_0957, fas-IA.

[Reaction sequence 2]
1. Acetyl-CoA => Malonyl-CoA. ATP + Acetyl-CoA + HCO3- <=> ADP + Orthophosphate + Malonyl-CoA (R00742, EC 6.4.1.2). Catalysed by acetyl-CoA/propionyl-CoA/long-chain acyl-CoA carboxylase, biotin carboxylase, biotin carboxyl carrier protein: accBC (cgp_0802).
2. Malonyl-CoA => Malonyl-[acyl-carrier protein]. Malonyl-CoA + Acyl-carrier protein <=> CoA + Malonyl-[acyl-carrier protein] (R01626, EC 2.3.1.-). Catalysed by fatty acid synthase, bacteria type: cgp_0957, fas-IA.
3. From the substrate of step 1: Acetyl-CoA => Acetyl-[acyl-carrier protein]. Acetyl-CoA + Acyl-carrier protein <=> CoA + Acetyl-[acyl-carrier protein] (R01624, EC 2.3.1.-). Catalysed by fatty acid synthase, bacteria type: cgp_0957, fas-IA.
4. Acetyl-[acyl-carrier protein] + Malonyl-[acyl-carrier protein] => Acetoacetyl-[acp]. Reaction R04355 (cgp_0957, fas-IA), as in step 1 of reaction sequence 1.

[Further reactions]
- 3-Oxohexanoyl-CoA <=> Butanoyl-CoA + Acetyl-CoA. Acetyl-CoA + Butanoyl-CoA <=> CoA + 3-Oxohexanoyl-CoA (R01177, EC 2.3.1.9). Catalysed by acetyl-CoA C-acetyltransferase: pcaF (cgp_2625).
- Acetoacetyl-CoA <=> Acetyl-CoA. 2 Acetyl-CoA <=> CoA + Acetoacetyl-CoA (R00238, EC 2.3.1.9). Catalysed by acetyl-CoA C-acetyltransferase: pcaF.
- Hexadecanoic acid => Palmitoyl-CoA. ATP + Hexadecanoic acid + CoA <=> AMP + Palmitoyl-CoA + Diphosphate (R01280, EC 6.2.1.3). Catalysed by long-chain-fatty-acid---CoA ligase: cgp_0480, fadD15 (cgp_2521).
- Hexadecanoyl-[acp] => 3-Oxostearoyl-[acp]. Hexadecanoyl-[acp] + Malonyl-[acyl-carrier protein] <=> 3-Oxostearoyl-[acp] + Acyl-carrier protein + CO2 (R07762, EC 2.3.1.-). Catalysed by fatty acid synthase, bacteria type: cgp_0957, fas-IA.
- 3-Oxostearoyl-[acp] => (3R)-3-Hydroxyoctadecanoyl-[acyl-carrier protein]. 3-Oxostearoyl-[acp] + NADPH + H+ <=> (3R)-3-Hydroxyoctadecanoyl-[acyl-carrier protein] + NADP+ (R07763, EC 1.1.1.100, 2.3.1.-). Catalysed by 3-oxoacyl-[acyl-carrier protein] reductase: cgp_0825; fatty acid synthase, bacteria type: cgp_0957, fas-IA.
- (3R)-3-Hydroxyoctadecanoyl-[acyl-carrier protein] => (2E)-Octadecenoyl-[acp]. (3R)-3-Hydroxyoctadecanoyl-[acyl-carrier protein] <=> (2E)-Octadecenoyl-[acp] + H2O (R07764, EC 2.3.1.-). Catalysed by fatty acid synthase, bacteria type: cgp_0957, fas-IA.
- (2E)-Octadecenoyl-[acp] => Octadecanoyl-[acyl-carrier protein]. (2E)-Octadecenoyl-[acp] + NADH + H+ <=> Octadecanoyl-[acyl-carrier protein] + NAD+ (R07765, EC 2.3.1.-). Catalysed by fatty acid synthase, bacteria type: cgp_0957, fas-IA.
- Hexadecanoyl-[acp] => Palmitoyl-CoA. Hexadecanoyl-[acp] + CoA <=> Palmitoyl-CoA + Acyl-carrier protein (R10700, EC 2.3.1.-). Catalysed by fatty acid synthase, bacteria type: cgp_0957, fas-IA.

This pathway is Fatty acid metabolism - Corynebacterium glutamicum MB001.
KEGG pathway cgm01212
Class: Pathway map

[Modules complete in this genome]
- beta-Oxidation, acyl-CoA synthesis (M00086)
- Fatty acid biosynthesis, elongation (M00083)
